Pathway: Metabolic pathways - Egretta garzetta (little egret) (part 11 of 13)
KEGG pathway egz01100
Organism: Egretta garzetta (little egret) (Eukaryotes > Animals > Birds > other Neoaves)
The steps and any description are KEGG's general ones. This genome's genes are matched to them by orthology.
Only part of this genome's gene assignments is listed here.

## Further reactions
* Phytic acid <=> 1-Diphosinositol pentakisphosphate. ATP + Phytic acid <=> ADP + 1-Diphosinositol pentakisphosphate (R05799, EC 2.7.4.24). Catalysed by inositol-hexakisphosphate/diphosphoinositol-pentakisphosphate 1-kinase: PPIP5K1 (104125988), PPIP5K2 (104135034).
* 1-Diphosinositol pentakisphosphate <=> 1D-myo-Inositol 1,5-bis(diphosphate) 2,3,4,6-tetrakisphosphate. ATP + 1-Diphosinositol pentakisphosphate <=> ADP + 1D-myo-Inositol 1,5-bis(diphosphate) 2,3,4,6-tetrakisphosphate (R10548, EC 2.7.4.21). Catalysed by inositol-hexakisphosphate 5-kinase: IP6K3 (104125722), IP6K2 (104126716), IP6K1 (104132550).
* Phytic acid <=> 5-PP-InsP5. ATP + Phytic acid <=> ADP + 5-PP-InsP5 (R09087, EC 2.7.4.21). Catalysed by inositol-hexakisphosphate 5-kinase: IP6K3, IP6K2, IP6K1.
* 5-PP-InsP5 <=> 1D-myo-Inositol 1,5-bis(diphosphate) 2,3,4,6-tetrakisphosphate. ATP + 5-PP-InsP5 <=> ADP + 1D-myo-Inositol 1,5-bis(diphosphate) 2,3,4,6-tetrakisphosphate (R08964, EC 2.7.4.24). Catalysed by inositol-hexakisphosphate/diphosphoinositol-pentakisphosphate 1-kinase: PPIP5K1, PPIP5K2.
* Calcidiol <=> Secalciferol. Calcidiol + 2 Reduced adrenal ferredoxin + 2 H+ + Oxygen <=> Secalciferol + 2 Oxidized adrenal ferredoxin + H2O (R09516, EC 1.14.15.16). Catalysed by vitamin D3 24-hydroxylase: 104132191.
* Calcitriol <=> Calcitetrol. Calcitriol + 2 Reduced adrenal ferredoxin + 2 H+ + Oxygen <=> Calcitetrol + 2 Oxidized adrenal ferredoxin + H2O (R09515, EC 1.14.15.16). Catalysed by vitamin D3 24-hydroxylase: 104132191.
* 1-Acylglycerol <=> 1-Acyl-sn-glycerol 3-phosphate. ATP + 1-Acylglycerol <=> ADP + 1-Acyl-sn-glycerol 3-phosphate (R02757, EC 2.7.1.94). Catalysed by acylglycerol kinase: AGK (104135587).
* 1-Acylglycerol <=> 1,2-Diacyl-sn-glycerol. Acyl-CoA + 1-Acylglycerol <=> CoA + 1,2-Diacyl-sn-glycerol (R03755, EC 2.3.1.22). Catalysed by 2-acylglycerol O-acyltransferase 2: MOGAT2 (104124769); 2-acylglycerol O-acyltransferase 1: MOGAT1 (104135472).
* 1-Acylglycerol <=> 1,2-Diacyl-sn-glycerol. 2,3-Dehydroacyl-CoA + 1-Acylglycerol <=> CoA + 1,2-Diacyl-sn-glycerol (R03756, EC 2.3.1.22). Catalysed by 2-acylglycerol O-acyltransferase 2: MOGAT2; 2-acylglycerol O-acyltransferase 1: MOGAT1.
* Lactosylceramide <=> Globotriaosylceramide. H2O + Globotriaosylceramide <=> D-Galactose + Lactosylceramide (R05961, EC 3.2.1.22). Catalysed by alpha-galactosidase: GLA.
* Globotriaosylceramide <=> Globoside. H2O + Globoside <=> N-Acetyl-D-galactosamine + Globotriaosylceramide (R05963, EC 3.2.1.52). Catalysed by hexosaminidase: HEXB, HEXA.
* Globoside <=> Galactosylgloboside. UDP-D-galactose + Globoside <=> UDP + Galactosylgloboside (R05964, EC 2.4.1.-). Catalysed by beta-1,3-galactosyltransferase 5: B3GALT5.
* Galactosylgloboside <=> Monosialylgalactosylgloboside. CMP-N-acetylneuraminate + Galactosylgloboside <=> CMP + Monosialylgalactosylgloboside (R05967, EC 2.4.3.2). Catalysed by beta-galactoside alpha-2,3-sialyltransferase (sialyltransferase 4A): ST3GAL1; beta-galactoside alpha-2,3-sialyltransferase (sialyltransferase 4B): ST3GAL2.
* Monosialylgalactosylgloboside <=> V3(NeuAc)2-Gb5Cer. Monosialylgalactosylgloboside + CMP-N-acetylneuraminate <=> V3(NeuAc)2-Gb5Cer + CMP (R13175, EC 2.4.3.8). Catalysed by alpha-N-acetylneuraminate alpha-2,8-sialyltransferase (sialyltransferase 8A): ST8SIA1.
* Globoside <=> IV4-alpha-Gal-Gb4Cer. UDP-D-galactose + Globoside <=> UDP + IV4-alpha-Gal-Gb4Cer (R11376, EC 2.4.1.228). Catalysed by lactosylceramide 4-alpha-galactosyltransferase: 104133947, 104135101, 104135149.
* IV4-alpha-Gal-Gb4Cer <=> NORint. UDP-N-acetyl-D-galactosamine + IV4-alpha-Gal-Gb4Cer <=> UDP + NORint (R11379, EC 2.4.1.79). Catalysed by galactosylgalactosylglucosylceramide beta-D-acetylgalactosaminyltransferase: B3GALNT1.
* NORint <=> NOR2 antigen. UDP-D-galactose + NORint <=> UDP + NOR2 antigen (R11377, EC 2.4.1.228). Catalysed by lactosylceramide 4-alpha-galactosyltransferase: 104133947, 104135101, 104135149.
* GM1 <=> GD1a. CMP-N-acetylneuraminate + GM1 <=> CMP + GD1a (R05942, EC 2.4.3.2). Catalysed by beta-galactoside alpha-2,3-sialyltransferase (sialyltransferase 4A): ST3GAL1; beta-galactoside alpha-2,3-sialyltransferase (sialyltransferase 4B): ST3GAL2.
* GD1a <=> GT1a. CMP-N-acetylneuraminate + GD1a <=> CMP + GT1a (R05943, EC 2.4.3.-). Catalysed by alpha-N-acetyl-neuraminate alpha-2,8-sialyltransferase (sialyltransferase 8E): ST8SIA5.
* GM2 <=> GM1. GM1 + H2O <=> GM2 + D-Galactose (R06010, EC 3.2.1.23). Catalysed by beta-galactosidase: GLB1.
* GM3 <=> GM2. GM2 + H2O <=> GM3 + N-Acetyl-D-galactosamine (R06004, EC 3.2.1.52). Catalysed by hexosaminidase: HEXB, HEXA.
* GD1b <=> GT1b. CMP-N-acetylneuraminate + GD1b <=> CMP + GT1b (R05949, EC 2.4.3.2). Catalysed by beta-galactoside alpha-2,3-sialyltransferase (sialyltransferase 4A): ST3GAL1; beta-galactoside alpha-2,3-sialyltransferase (sialyltransferase 4B): ST3GAL2.
* GT1b <=> GQ1b. CMP-N-acetylneuraminate + GT1b <=> CMP + GQ1b (R05950, EC 2.4.99.-). Catalysed by alpha-N-acetyl-neuraminate alpha-2,8-sialyltransferase (sialyltransferase 8E): ST8SIA5.
* Choline phosphate <=> Choline. Choline phosphate + H2O <=> Choline + Orthophosphate (R06871, EC 3.1.3.75). Catalysed by phosphoethanolamine/phosphocholine phosphatase: PHOSPHO1 (104131237).
* Phosphatidylethanolamine <=> Phosphatidate. Phosphatidylethanolamine + H2O <=> Ethanolamine + Phosphatidate (R02051, EC 3.1.4.4). Catalysed by phospholipase D1/2: PLD1; phospholipase D3/4: PLD4, PLD3.
* Phosphatidylethanolamine <=> Phosphatidylserine. Phosphatidylethanolamine + L-Serine <=> Phosphatidylserine + Ethanolamine (R07376, EC 2.7.8.29). Catalysed by phosphatidylserine synthase 2: PTDSS2 (104125116).
* CDP-diacylglycerol <=> Phosphatidylglycerophosphate. CDP-diacylglycerol + sn-Glycerol 3-phosphate <=> CMP + Phosphatidylglycerophosphate (R01801, EC 2.7.8.5). Catalysed by CDP-diacylglycerol---glycerol-3-phosphate 3-phosphatidyltransferase: PGS1 (104123566).
* CDP-diacylglycerol + Phosphatidylglycerol <=> Cardiolipin. Phosphatidylglycerol + CDP-diacylglycerol <=> Cardiolipin + CMP (R02030, EC 2.7.8.41). Catalysed by cardiolipin synthase (CMP-forming): CRLS1 (104129684).
* D-Glucose 6-phosphate <=> D-Glucose. ATP + D-Glucose <=> ADP + D-Glucose 6-phosphate (R00299, EC 2.7.1.1, 2.7.1.2). Catalysed by hexokinase: HK1, HKDC1, HK3, HK2; glucokinase: GCK.
* D-Glucose 6-phosphate <=> D-Glucose. D-Glucose 6-phosphate + H2O <=> D-Glucose + Orthophosphate (R00303, EC 3.1.3.9). Catalysed by glucose-6-phosphatase: G6PC2, G6PC1.
* D-Glucose 6-phosphate <=> D-Fructose 6-phosphate (R00771, EC 5.3.1.9). Catalysed by glucose-6-phosphate isomerase: GPI.
* D-Glucose 6-phosphate <=> 1D-myo-Inositol 3-phosphate (R07324, EC 5.5.1.4). Catalysed by myo-inositol-1-phosphate synthase: ISYNA1 (104129794).
* D-Ornithine <=> 5-Amino-2-oxopentanoic acid. D-Ornithine + H2O + Oxygen <=> 5-Amino-2-oxopentanoic acid + Ammonia + Hydrogen peroxide (R02457, EC 1.4.3.3). Catalysed by D-amino-acid oxidase: DAO.
* Lactosylceramide <=> Glucosylceramide. Lactosylceramide + H2O <=> Glucosylceramide + D-Galactose (R03355, EC 3.2.1.23). Catalysed by beta-galactosidase: GLB1.
* Asialo-GM1 <=> GM1b. CMP-N-acetylneuraminate + Asialo-GM1 <=> CMP + GM1b (R05957, EC 2.4.3.2). Catalysed by beta-galactoside alpha-2,3-sialyltransferase (sialyltransferase 4A): ST3GAL1; beta-galactoside alpha-2,3-sialyltransferase (sialyltransferase 4B): ST3GAL2.
* GM1b <=> GD1c. CMP-N-acetylneuraminate + GM1b <=> CMP + GD1c (R05958). Catalysed by alpha-N-acetyl-neuraminate alpha-2,8-sialyltransferase (sialyltransferase 8E): ST8SIA5.
* Lactosylceramide <=> Lactosylceramide sulfate. 3'-Phosphoadenylyl sulfate + Lactosylceramide <=> Adenosine 3',5'-bisphosphate + Lactosylceramide sulfate (R12960, EC 2.8.2.11). Catalysed by galactosylceramide sulfotransferase: GAL3ST1.
* Lactosylceramide sulfate <=> Gangliotriaosylceramide-II3 sulfate. Gangliotriaosylceramide-II3 sulfate + H2O <=> Lactosylceramide sulfate + N-Acetyl-D-galactosamine (R12963, EC 3.2.1.52). Catalysed by hexosaminidase: HEXB, HEXA.
* Lactosylceramide <=> Lactosylceramide sulfate. Lactosylceramide sulfate + H2O <=> Lactosylceramide + Sulfate (R12961, EC 3.1.6.8). Catalysed by arylsulfatase A: ARSA.
* Glutathione <=> Cys-Gly. Glutathione + H2O <=> Cys-Gly + L-Glutamate (R00494, EC 3.4.19.13). Catalysed by gamma-glutamyltranspeptidase / glutathione hydrolase: GGT7 (104125334); gamma-glutamyltranspeptidase / glutathione hydrolase / leukotriene-C4 hydrolase: GGT1 (104130094), GGT5 (104130095).
* Cys-Gly <=> Glycine + L-Cysteine. Cys-Gly + H2O <=> L-Cysteine + Glycine (R00899, EC 3.4.11.1). Catalysed by cytosol aminopeptidase: LAP3 (104134459).
* Glutathione <=> (5-L-Glutamyl)-L-amino acid. Glutathione + L-Amino acid <=> Cys-Gly + (5-L-Glutamyl)-L-amino acid (R01262, EC 2.3.2.2). Catalysed by gamma-glutamyltranspeptidase / glutathione hydrolase: GGT7; gamma-glutamyltranspeptidase / glutathione hydrolase / leukotriene-C4 hydrolase: GGT1, GGT5.
* (5-L-Glutamyl)-L-amino acid <=> 5-Oxoproline. (5-L-Glutamyl)-L-amino acid <=> 5-Oxoproline + L-Amino acid (R03749, EC 4.3.2.9). Catalysed by gamma-glutamylcyclotransferase: GGCT.
* Glutathione <=> R-S-Glutathione. RX + Glutathione <=> Halide + R-S-Glutathione (R03522, EC 2.5.1.18). Catalysed by glutathione S-transferase: 104126220, 104126221, 104126222, 104126238, 104127761, 104130140, 104130141, GSTO1 (104130436), MGST3 (104132055), MGST2 (104134671), MGST1 (104135116); prostaglandin-H2 D-isomerase / glutathione transferase: HPGDS (104122621); glutathione S-transferase kappa 1: GSTK1 (104126612); glutathione transferase: LANCL1 (104124310).
* R-S-Glutathione <=> R-S-Cysteinylglycine. R-S-Glutathione + H2O <=> R-S-Cysteinylglycine + L-Glutamate (R03916, EC 2.3.2.2). Catalysed by gamma-glutamyltranspeptidase / glutathione hydrolase: GGT7; gamma-glutamyltranspeptidase / glutathione hydrolase / leukotriene-C4 hydrolase: GGT1, GGT5.
* R-S-Cysteinylglycine <=> S-Substituted L-cysteine. R-S-Cysteinylglycine + H2O <=> S-Substituted L-cysteine + Glycine (R04951, EC 3.4.11.1). Catalysed by cytosol aminopeptidase: LAP3.
* Glutathione disulfide <=> Glutathione. 2 Glutathione + NADP+ <=> Glutathione disulfide + NADPH + H+ (R00115, EC 1.8.1.7). Catalysed by glutathione reductase (NADPH): GSR (104135436).
* Glutathione <=> 5-Oxoproline + Cys-Gly. Glutathione <=> Cys-Gly + 5-Oxoproline (R11861, EC 4.3.2.7). Catalysed by glutathione-specific gamma-glutamylcyclotransferase: CHAC1 (104127562), CHAC2 (104128100).
* Glutathione disulfide <=> Glutathione. Hydrogen peroxide + 2 Glutathione <=> Glutathione disulfide + 2 H2O (R00274, EC 1.11.1.9). Catalysed by glutathione peroxidase: GPX3 (104123493), GPX1 (104126659), GPX7 (104131478), GPX8 (104134677).
* Glutathione disulfide <=> Glutathione. Insulin + 2 Glutathione <=> Reduced insulin + Glutathione disulfide (R02824, EC 1.8.4.2). Catalysed by protein-disulfide reductase (glutathione): TXNDC12 (104131497).
* Glutathione disulfide <=> Glutathione. Lipid hydroperoxide + 2 Glutathione <=> Lipid + Glutathione disulfide + 2 H2O (R03167, EC 1.11.1.12). Catalysed by phospholipid-hydroperoxide glutathione peroxidase: GPX4 (104127393).
* Glutathione disulfide <=> Glutathione. Protein dithiol + Glutathione disulfide <=> Protein disulfide + 2 Glutathione (R03915, EC 1.8.4.2). Catalysed by protein-disulfide reductase (glutathione): TXNDC12.
* Glutathione disulfide <=> Glutathione. 2 Glutathione + ROOH <=> Glutathione disulfide + H2O + ROH (R12578, EC 1.11.1.27). Catalysed by peroxiredoxin 6: PRDX6.
* Lc4Cer <=> 3'-isoLM1. CMP-N-acetylneuraminate + Lc4Cer <=> CMP + 3'-isoLM1 (R06153, EC 2.4.3.6). Catalysed by N-acetyllactosaminide alpha-2,3-sialyltransferase (sialyltransferase 6): ST3GAL3 (104125511); beta-galactoside alpha-2,3-sialyltransferase (sialyltransferase 4C): ST3GAL4 (104129203).
* 3'-isoLM1 <=> Fuc-3'-isoLM1. GDP-L-fucose + 3'-isoLM1 <=> GDP + Fuc-3'-isoLM1 (R06165, EC 2.4.1.65). Catalysed by galactoside 3(4)-fucosyltransferase 3: FUT6 (104124394).
* IV2Fuc-Lc4Cer <=> IV2Fuc,III4Fuc-Lc4Cer. GDP-L-fucose + IV2Fuc-Lc4Cer <=> GDP + IV2Fuc,III4Fuc-Lc4Cer (R06163, EC 2.4.1.65). Catalysed by galactoside 3(4)-fucosyltransferase 3: FUT6.
* Type IB glycolipid <=> BLeb glycolipid. GDP-L-fucose + Type IB glycolipid <=> GDP + BLeb glycolipid (R06164, EC 2.4.1.65). Catalysed by galactoside 3(4)-fucosyltransferase 3: FUT6.
* Paragloboside <=> nLc5Cer. UDP-N-acetyl-D-glucosamine + Paragloboside <=> UDP + nLc5Cer (R05975, EC 2.4.1.149). Catalysed by N-acetyllactosaminide beta-1,3-N-acetylglucosaminyltransferase: B3GNT2 (104129481); beta-1,3-N-acetylglucosaminyltransferase 3: B3GNT3 (104124478); beta-1,3-N-acetylglucosaminyltransferase 4: B3GNT4 (104122740).
* nLc5Cer <=> nLc6Cer. UDP-D-galactose + nLc5Cer <=> UDP + nLc6Cer (R06033, EC 2.4.1.-). Catalysed by beta-1,4-galactosyltransferase 3: B4GALT3; beta-1,4-galactosyltransferase 4: B4GALT4.
* nLc6Cer <=> (Gal)3 (Glc)1 (GlcNAc)3 (Cer)1. UDP-N-acetyl-D-glucosamine + nLc6Cer <=> UDP + G00077 (R06189, EC 2.4.1.150). Catalysed by N-acetyllactosaminide beta-1,6-N-acetylglucosaminyltransferase: GCNT2 (104127709), 104133970.
* Type II B antigen <=> III3,IV2Fuca,IV3Gala-nLc4-Cer. Type II B antigen + GDP-L-fucose <=> III3,IV2Fuca,IV3Gala-nLc4-Cer + GDP (R13174, EC 2.4.1.65). Catalysed by galactoside 3(4)-fucosyltransferase 3: FUT6.
* IV2Fuc-nLc4Cer <=> III3,IV2Fuc-nLc4Cer. GDP-L-fucose + IV2Fuc-nLc4Cer <=> GDP + III3,IV2Fuc-nLc4Cer (R06095, EC 2.4.1.152, 2.4.1.65, 2.4.1.-). Catalysed by galactoside 3(4)-fucosyltransferase 3: FUT6; 4-galactosyl-N-acetylglucosaminide 3-alpha-L-fucosyltransferase: FUT9 (104135407); galactoside alpha-1,3-fucosyltransferase 4: FUT4 (104131722).
* Paragloboside <=> III3Fuc-nLc4Cer. GDP-L-fucose + Paragloboside <=> GDP + III3Fuc-nLc4Cer (R06025, EC 2.4.1.152, 2.4.1.65, 2.4.1.-). Catalysed by galactoside 3(4)-fucosyltransferase 3: FUT6; 4-galactosyl-N-acetylglucosaminide 3-alpha-L-fucosyltransferase: FUT9; galactoside alpha-1,3-fucosyltransferase 4: FUT4.
* Paragloboside <=> IV4Gala-nLc4-Cer. UDP-D-galactose + Paragloboside <=> UDP + IV4Gala-nLc4-Cer (R11375, EC 2.4.1.228). Catalysed by lactosylceramide 4-alpha-galactosyltransferase: 104133947, 104135101, 104135149.
* Paragloboside <=> PX2. UDP-N-acetyl-D-galactosamine + Paragloboside <=> UDP + PX2 (R11378, EC 2.4.1.79). Catalysed by galactosylgalactosylglucosylceramide beta-D-acetylgalactosaminyltransferase: B3GALNT1.
* Dolichyl diphosphate <=> Dolichyl phosphate. Dolichyl diphosphate + H2O <=> Dolichyl phosphate + Orthophosphate (R01004, EC 3.6.1.43). Catalysed by dolichyldiphosphatase: DOLPP1 (104122115).
* Peptide <=> L-Proline. Peptide + H2O <=> L-Proline + Peptide (R00135, EC 3.4.11.5). Catalysed by cytosol aminopeptidase: LAP3.
* Pyridoxal <=> Pyridoxal phosphate. Pyridoxal phosphate + H2O <=> Pyridoxal + Orthophosphate (R00173, EC 3.1.3.74). Catalysed by pyridoxal phosphate phosphatase PHOSPHO2: PHOSPHO2.
* P1,P3-Bis(5'-adenosyl) triphosphate <=> ADP. P1,P3-Bis(5'-adenosyl) triphosphate + H2O <=> ADP + AMP (R00187, EC 3.6.1.29). Catalysed by bis(5'-adenosyl)-triphosphatase: FHIT (104134788); ectonucleotide pyrophosphatase/phosphodiesterase family member 4: ENPP4 (104127017).
* 4-Hydroxy-2-oxoglutarate <=> Glyoxylate. 4-Hydroxy-2-oxoglutarate <=> Pyruvate + Glyoxylate (R00470, EC 4.1.3.16). Catalysed by 4-hydroxy-2-oxoglutarate aldolase: HOGA1.
* L-Asparagine <=> L-Aspartate. L-Asparagine + H2O <=> L-Aspartate + Ammonia (R00485, EC 3.5.1.1). Catalysed by L-asparaginase / beta-aspartyl-peptidase: ASRGL1 (104125154).
* L-Asparagine <=> L-Aspartate. ATP + L-Aspartate + L-Glutamine + H2O <=> AMP + Diphosphate + L-Asparagine + L-Glutamate (R00578, EC 6.3.5.4). Catalysed by asparagine synthase (glutamine-hydrolysing): ASNS (104129120).
* ITP <=> IDP. ITP + H2O <=> IDP + Orthophosphate (R00719, EC 3.6.1.5). Catalysed by apyrase: 104123993, 104123994, ENTPD8, ENTPD3, ENTPD1.
* IDP <=> IMP. IDP + H2O <=> IMP + Orthophosphate (R00961, EC 3.6.1.5, 3.6.1.6). Catalysed by apyrase: 104123993, 104123994, ENTPD8, ENTPD3, ENTPD1; ectonucleoside triphosphate diphosphohydrolase 5/6: ENTPD6, ENTPD5; soluble calcium-activated nucleotidase 1: CANT1; ectonucleoside triphosphate diphosphohydrolase 4: ENTPD4.
* ITP <=> IMP. ITP + H2O <=> IMP + Diphosphate (R00720, EC 3.6.1.66). Catalysed by XTP/dITP diphosphohydrolase: ITPA.
* ITP <=> IDP. ATP + IDP <=> ADP + ITP (R00722, EC 2.7.4.6). Catalysed by nucleoside-diphosphate kinase: 104125423, NME2, NME7, 104127258, NME3, NME6; adenylate/nucleoside-diphosphate kinase: AK9.
* Ethanol <=> Acetaldehyde. Ethanol + NADP+ <=> Acetaldehyde + NADPH + H+ (R00746, EC 1.1.1.2). Catalysed by alcohol dehydrogenase (NADP+): AKR1A1.
* Ethanol <=> Acetaldehyde. Ethanol + NAD+ <=> Acetaldehyde + NADH + H+ (R00754, EC 1.1.1.1). Catalysed by S-(hydroxymethyl)glutathione dehydrogenase / alcohol dehydrogenase: 104122606; alcohol dehydrogenase 1/7: 104122614, 104122615.
* D-Sorbitol <=> D-Fructose. D-Sorbitol + NAD+ <=> D-Fructose + NADH + H+ (R00875, EC 1.1.1.14). Catalysed by L-iditol 2-dehydrogenase: SORD.
* P1,P4-Bis(5'-uridyl) tetraphosphate <=> UTP. P1,P4-Bis(5'-uridyl) tetraphosphate + H2O <=> UTP + UMP (R00969, EC 3.6.1.17). Catalysed by bis(5'-nucleosidyl)-tetraphosphatase: NUDT2.
* Dolichyl phosphate D-mannose <=> GDP-mannose + Dolichyl phosphate. GDP-mannose + Dolichyl phosphate <=> GDP + Dolichyl phosphate D-mannose (R01009, EC 2.4.1.83). Catalysed by dolichol-phosphate mannosyltransferase: DPM1 (104132153); dolichol phosphate-mannose biosynthesis regulatory protein: DPM2.
* D-Ribose <=> D-Ribose 5-phosphate. ATP + D-Ribose <=> ADP + D-Ribose 5-phosphate (R01051, EC 2.7.1.15). Catalysed by ribokinase: RBKS (104135637).
* ADP-ribose <=> D-Ribose 5-phosphate. ADP-ribose + H2O <=> AMP + D-Ribose 5-phosphate (R01054, EC 3.6.1.13). Catalysed by ADP-ribose diphosphatase / 8-oxo-dGDP phosphatase / ADP-D-ribose pyrophosphorylase: NUDT5 (104135774); ADP-ribose diphosphatase: 104126350.
* Histamine <=> L-Histidine. L-Histidine <=> Histamine + CO2 (R01167, EC 4.1.1.22). Catalysed by histidine decarboxylase: HDC (104130933).
* P1,P4-Bis(5'-guanosyl) tetraphosphate <=> GTP. P1,P4-Bis(5'-guanosyl) tetraphosphate + H2O <=> GTP + GMP (R01232, EC 3.6.1.17). Catalysed by bis(5'-nucleosidyl)-tetraphosphatase: NUDT2.
* 2-Oxosuccinamate <=> Oxaloacetate. 2-Oxosuccinamate + H2O <=> Oxaloacetate + Ammonia (R00348, EC 3.5.1.3). Catalysed by omega-amidase: NIT2.
* Acyl-[acyl-carrier protein] <=> trans-2,3-Dehydroacyl-[acyl-carrier protein]. Acyl-[acyl-carrier protein] + NADP+ <=> trans-2,3-Dehydroacyl-[acyl-carrier protein] + NADPH + H+ (R01404, EC 1.3.1.-). Catalysed by fatty acid synthase, animal type: FASN; mitochondrial enoyl-[acyl-carrier protein] reductase / trans-2-enoyl-CoA reductase: MECR.
* D-Xylose <=> Xylitol. Xylitol + NADP+ <=> D-Xylose + NADPH + H+ (R01431, EC 1.1.1.21). Catalysed by aldehyde reductase: 104134389, 104134390, 104135078.
* Cob(I)alamin <=> Cobamide coenzyme. ATP + Cob(I)alamin <=> Triphosphate + Cobamide coenzyme (R01492, EC 2.5.1.17). Catalysed by cob(I)alamin adenosyltransferase: MMAB.
* Deoxycytidine <=> dCMP. dCMP + H2O <=> Deoxycytidine + Orthophosphate (R01664, EC 3.1.3.5, 3.1.3.89). Catalysed by 5'-nucleotidase: NT5M, 104124912, NT5C, NT5C2, 104128941, NT5C1A; 5'-deoxynucleotidase: HDDC2; 5'-nucleotidase: NT5E.
* Deoxycytidine <=> dCMP. ATP + Deoxycytidine <=> ADP + dCMP (R01666, EC 2.7.1.74). Catalysed by deoxycitidine/deoxyadenosine/deoxyguanosine kinase: DCK, 104128441.
* Butanoic acid <=> Butanoyl-CoA. ATP + Butanoic acid + CoA <=> AMP + Diphosphate + Butanoyl-CoA (R01176, EC 6.2.1.2). Catalysed by medium-chain acyl-CoA synthetase: 104135868, 104135869.
* Pyridoxal <=> 4-Pyridoxate. Pyridoxal + Oxygen + H2O <=> 4-Pyridoxate + Hydrogen peroxide (R01709, EC 1.2.3.1). Catalysed by aldehyde oxidase: 104130522.
* Pyridoxal <=> Pyridoxamine. Pyridoxamine + H2O + Oxygen <=> Pyridoxal + Ammonia + Hydrogen peroxide (R01710, EC 1.4.3.5). Catalysed by pyridoxamine 5'-phosphate oxidase: PNPO.
* Pyridoxal <=> Pyridoxine. Pyridoxine + Oxygen <=> Pyridoxal + Hydrogen peroxide (R01711, EC 1.4.3.5). Catalysed by pyridoxamine 5'-phosphate oxidase: PNPO.
* (R)-S-Lactoylglutathione <=> (R)-Lactate. (R)-S-Lactoylglutathione + H2O <=> Glutathione + (R)-Lactate (R01736, EC 3.1.2.6). Catalysed by hydroxyacylglutathione hydrolase: HAGH (104127718).
* D-Sorbitol <=> alpha-D-Glucose. D-Sorbitol + NADP+ <=> alpha-D-Glucose + NADPH + H+ (R01787, EC 1.1.1.21). Catalysed by aldehyde reductase: 104134389, 104134390, 104135078.
* Sedoheptulose <=> Sedoheptulose 7-phosphate. ATP + Sedoheptulose <=> ADP + Sedoheptulose 7-phosphate (R01844, EC 2.7.1.14). Catalysed by sedoheptulokinase: SHPK (104121855).
* D-Glucosamine <=> D-Glucosamine 6-phosphate. ATP + D-Glucosamine <=> ADP + D-Glucosamine 6-phosphate (R01961, EC 2.7.1.1). Catalysed by hexokinase: HK1, HKDC1, HK3, HK2.
* Imidazole-4-acetaldehyde <=> Imidazole-4-acetate. Imidazole-4-acetaldehyde + NAD+ + H2O <=> Imidazole-4-acetate + NADH + H+ (R04065, EC 1.2.1.3). Catalysed by aldehyde dehydrogenase (NAD+): ALDH3A2, ALDH2; aldehyde dehydrogenase family 9 member A1: ALDH9A1; aldehyde dehydrogenase family 7 member A1: ALDH7A1.
* Histamine <=> N-Methylhistamine. S-Adenosyl-L-methionine + Histamine <=> S-Adenosyl-L-homocysteine + N-Methylhistamine (R02155, EC 2.1.1.8). Catalysed by histamine N-methyltransferase: 104129540.
* N-Methylhistamine <=> Methylimidazole acetaldehyde. N-Methylhistamine + H2O + Oxygen <=> Methylimidazole acetaldehyde + Ammonia + Hydrogen peroxide (R04674, EC 1.4.3.4). Catalysed by monoamine oxidase: 104132753, 104132934.
* Methylimidazole acetaldehyde <=> Methylimidazoleacetic acid. Methylimidazole acetaldehyde + NAD+ + H2O <=> Methylimidazoleacetic acid + NADH + H+ (R04996, EC 1.2.1.5). Catalysed by aldehyde dehydrogenase (NAD(P)+): ALDH3B1, 104127453.
* 5alpha-Pregnane-3,20-dione <=> Progesterone. 5alpha-Pregnane-3,20-dione + NADP+ <=> Progesterone + NADPH + H+ (R02208, EC 1.3.1.22). Catalysed by 3-oxo-5-alpha-steroid 4-dehydrogenase 1: SRD5A1; 3-oxo-5-alpha-steroid 4-dehydrogenase 2: SRD5A2; 3-oxo-5-alpha-steroid 4-dehydrogenase 3 / polyprenol reductase: SRD5A3.
* Prostaglandin H2 <=> Prostaglandin G2. Prostaglandin H2 + Acceptor + H2O <=> Prostaglandin G2 + Reduced acceptor (R00073, EC 1.14.99.1). Catalysed by prostaglandin-endoperoxide synthase 1: PTGS1 (104135209); prostaglandin-endoperoxide synthase 2: PTGS2 (104124553).
* Prostaglandin G2 <=> Arachidonate. Arachidonate + 2 Oxygen <=> Prostaglandin G2 (R01590, EC 1.14.99.1). Catalysed by prostaglandin-endoperoxide synthase 1: PTGS1; prostaglandin-endoperoxide synthase 2: PTGS2.
* Arachidonate <=> Phosphatidylcholine. Phosphatidylcholine + H2O <=> 1-Acyl-sn-glycero-3-phosphocholine + Arachidonate (R01317, EC 3.1.1.4). Catalysed by secretory phospholipase A2: 104126649, PLA2G10, PLA2G12B, PLA2G1B, PROCA1, 104133103, 104133105, 104133164, PLA2G12A; phospholipase B1, membrane-associated: PLB1; cytosolic phospholipase A2: PLA2G4A, 104127552, PLA2G4F, PLA2G4B, 104127574, 104127575, 104127576, 104127577, 104127578; calcium-independent phospholipase A2: PLA2G6.
* Arachidonate <=> 14,15-EET. Arachidonate + Oxygen + NADPH + H+ <=> 14,15-EET + NADP+ + H2O (R07048, EC 1.14.14.1). Catalysed by cytochrome P450 family 2 subfamily C: 104125355, 104129118; cytochrome P450 family 2 subfamily J: 104123882, 104123941.
* 14,15-EET <=> 14,15-DHET. 14,15-EET + H2O <=> 14,15-DHET (R07108, EC 3.3.2.10). Catalysed by soluble epoxide hydrolase / lipid-phosphate phosphatase: EPHX2.
* Arachidonate <=> 11,12-EET. Arachidonate + Oxygen + NADPH + H+ <=> 11,12-EET + NADP+ + H2O (R07050, EC 1.14.14.1). Catalysed by cytochrome P450 family 2 subfamily C: 104125355, 104129118; cytochrome P450 family 2 subfamily J: 104123882, 104123941.
* 11,12-EET <=> 11,12-DHET. 11,12-EET + H2O <=> 11,12-DHET (R07109, EC 3.3.2.10). Catalysed by soluble epoxide hydrolase / lipid-phosphate phosphatase: EPHX2.
* Arachidonate <=> 8,9-EET. Arachidonate + Oxygen + NADPH + H+ <=> 8,9-EET + NADP+ + H2O (R07051, EC 1.14.14.1). Catalysed by cytochrome P450 family 2 subfamily C: 104125355, 104129118; cytochrome P450 family 2 subfamily J: 104123882, 104123941.
* 8,9-EET <=> 8,9-DHET. 8,9-EET + H2O <=> 8,9-DHET (R07110, EC 3.3.2.10). Catalysed by soluble epoxide hydrolase / lipid-phosphate phosphatase: EPHX2.
* Arachidonate <=> 5,6-EET. Arachidonate + Oxygen + NADPH + H+ <=> 5,6-EET + NADP+ + H2O (R07052, EC 1.14.14.1). Catalysed by cytochrome P450 family 2 subfamily C: 104125355, 104129118; cytochrome P450 family 2 subfamily J: 104123882, 104123941.
* 5,6-EET <=> 5,6-DHET. 5,6-EET + H2O <=> 5,6-DHET (R07111, EC 3.3.2.10). Catalysed by soluble epoxide hydrolase / lipid-phosphate phosphatase: EPHX2.
* Prostaglandin D2 <=> Prostaglandin H2. Prostaglandin H2 <=> Prostaglandin D2 (R02266, EC 5.3.99.2). Catalysed by prostaglandin-H2 D-isomerase: PTGDS (104123982); prostaglandin-H2 D-isomerase / glutathione transferase: HPGDS.
* Thromboxane A2 <=> Prostaglandin H2. Prostaglandin H2 <=> Thromboxane A2 (R02268, EC 5.3.99.5). Catalysed by thromboxane-A synthase: TBXAS1 (104135574).
* Nicotinamide-beta-riboside <=> Nicotinamide. Nicotinamide-beta-riboside + Orthophosphate <=> Nicotinamide + alpha-D-Ribose 1-phosphate (R02294, EC 2.4.2.1). Catalysed by purine-nucleoside phosphorylase: PNP.
* Nicotinamide-beta-riboside <=> Nicotinamide D-ribonucleotide. Nicotinamide D-ribonucleotide + H2O <=> Nicotinamide-beta-riboside + Orthophosphate (R02323, EC 3.1.3.5). Catalysed by 5'-nucleotidase: NT5M, 104124912, NT5C, NT5C2, 104128941, NT5C1A; 5'-nucleotidase: NT5E.
* Nicotinamide D-ribonucleotide <=> NAD+. NAD+ + H2O <=> AMP + Nicotinamide D-ribonucleotide (R00103, EC 3.6.1.22, 3.6.1.9). Catalysed by ectonucleotide pyrophosphatase/phosphodiesterase family member 1/3: ENPP1, ENPP3; NAD+ diphosphatase: NUDT13, NUDT12.
* Nicotinamide D-ribonucleotide <=> NAD+. ATP + Nicotinamide D-ribonucleotide <=> Diphosphate + NAD+ (R00137, EC 2.7.7.1, 2.7.7.18). Catalysed by nicotinamide mononucleotide adenylyltransferase: NMNAT2, NMNAT1, NMNAT3.
* Nicotinamide D-ribonucleotide <=> Nicotinamide. Nicotinamide D-ribonucleotide + Diphosphate <=> Nicotinamide + 5-Phospho-alpha-D-ribose 1-diphosphate (R01271, EC 2.4.2.12). Catalysed by nicotinamide phosphoribosyltransferase: NAMPT (104123787).
* Nicotinamide-beta-riboside <=> Nicotinamide D-ribonucleotide. ATP + Nicotinamide-beta-riboside <=> ADP + Nicotinamide D-ribonucleotide (R02324, EC 2.7.1.22). Catalysed by nicotinamide/nicotinate riboside kinase: NMRK1, NMRK2, 104130792.
* Bilirubin <=> Bilirubin beta-diglucuronide. 2 UDP-glucuronate + Bilirubin <=> 2 UDP + Bilirubin beta-diglucuronide (R02389, EC 2.4.1.17). Catalysed by glucuronosyltransferase: 104122539, 104122551, UGT2B17.
* Bilirubin <=> Biliverdin. Bilirubin + NAD+ <=> Biliverdin + NADH + H+ (R02391, EC 1.3.1.24). Catalysed by biliverdin reductase: BLVRA (104125204).
* Bilirubin <=> Biliverdin. Bilirubin + NADP+ <=> Biliverdin + NADPH + H+ (R02393, EC 1.3.1.24). Catalysed by biliverdin reductase: BLVRA.
* Deoxycytidine <=> Deoxyuridine. Deoxycytidine + H2O <=> Deoxyuridine + Ammonia (R02485, EC 3.5.4.5). Catalysed by cytidine deaminase: CDA.
* Deoxyuridine <=> dUMP. ATP + Deoxyuridine <=> ADP + dUMP (R02099, EC 2.7.1.21). Catalysed by thymidine kinase: TK2, TK1.
* Deoxyuridine <=> dUMP. dUMP + H2O <=> Deoxyuridine + Orthophosphate (R02102, EC 3.1.3.5, 3.1.3.89). Catalysed by 5'-nucleotidase: NT5M, 104124912, NT5C, NT5C2, 104128941, NT5C1A; 5'-deoxynucleotidase: HDDC2; 5'-nucleotidase: NT5E.
* Deoxyuridine <=> Uracil. Deoxyuridine + Orthophosphate <=> Uracil + 2-Deoxy-D-ribose 1-phosphate (R02484, EC 2.4.2.3, 2.4.2.1). Catalysed by uridine phosphorylase: UPP1; purine-nucleoside phosphorylase: PNP.
* (R)-Lactaldehyde <=> Methylglyoxal. (R)-Lactaldehyde + NAD+ <=> Methylglyoxal + NADH + H+ (R02527, EC 1.1.1.79). Catalysed by glyoxylate/hydroxypyruvate reductase: GRHPR.
